1401064.3 (emmamglass/ProbioticsAndWomensHealth): Pyrimidine metabolism
Organism: Corynebacterium tuscaniense DNF00037
43 reactions and 41 genes.
The model file names no subsystems; reactions are grouped by the subsystem or pathway that their identifiers have in BiGG, VMH, KEGG or MetaCyc, so a group may be only a fragment of its pathway.
Identifiers like cua:CU7111_1351 are KEGG genes, often of other species, which seem to stand in for this genome's matching genes.

1. ATP:UDP phosphotransferase (rxn33550_c), EC 2.7.4.6
   ATP + UDP ⇌ UTP + ADP  (cytosol)
   Genes: cua:CU7111_1351

2. CTP aminohydrolase (rxn00407_c), EC 3.5.4.13
   H2O + CTP + H+ ⇌ NH3 + UTP  (cytosol)
   Genes: cii:CIMIT_10820

3. Atp:2'-Deoxy-5-Hydroxymethylcytidine-5'-Diphosphate Phosphotransferase (rxn00107_c), EC 2.7.4.6
   2'-Deoxy-5-hydroxymethylcytidine-5'-diphosphate + ATP ⇌ 2'-Deoxy-5-hydroxymethylcytidine-5'-triphosphate + ADP  (cytosol)
   Genes: cua:CU7111_1351

4. CARBPSYN-RXN (rxn38060_c), EC 6.3.5.5
   H2O + 2 ATP + L-Glutamine + H2CO3 → 2 ADP + Phosphate + L-Glutamate + 2 H+ + Carbamoylphosphate  (cytosol)
   Genes: cuv:CUREI_06565 or cuv:CUREI_06570 or haxi:HAALTHF_04080n

5. ASPCARBTRANS-RXN (rxn35448_c), EC 2.1.3.2
   L-Aspartate + Carbamoylphosphate → Phosphate + H+ + N-Carbamoyl-L-aspartate  (cytosol)
   Genes: cgv:CGLAU_06855

6. Dihydroorotase (rxn35449_c), EC 3.5.2.3
   N-Carbamoyl-L-aspartate + H+ ⇌ S-Dihydroorotate + H2O  (cytosol)
   Genes: cuv:CUREI_06575

7. (S)-dihydroorotate:quinone oxidoreductase (rxn31423_c), EC 1.3.5.2
   Chinone + S-Dihydroorotate ⇌ Quinol + Orotate  (cytosol)
   Genes: cgv:CGLAU_06480

8. OPRT (rxn38243_c), EC 2.4.2.10
   Orotidylic acid + PPi + H+ ⇌ Orotate + PRPP  (cytosol)
   Genes: cgv:CGLAU_11090

9. UMP diphosphorylase (rxn29942_c), EC 2.4.2.9
   Uracil + PRPP → PPi + UMP + H+  (cytosol)
   Genes: cuv:CUREI_06585 or cgv:CGLAU_02595

10. Ump Kinase (rxn32095_c), EC 2.7.4.14, 2.7.4.22, 2.7.4.4
   ATP + H+ + UMP ⇌ ADP + UDP  (cytosol)
   Genes: cii:CIMIT_06085 or cuv:CUREI_07495

11. Rxnqt-4150 (rxn31059_c), EC 3.1.3.5
   H2O + UMP → Uridine + Phosphate  (cytosol)
   Genes: bana:BARAN1_0251 or csan:E3227_10920 or bln:Blon_2163 or grc:GI584_21575

12. Cytidine Deaminase (rxn33463_c), EC 3.5.4.5
   H2O + H+ + Cytidine ⇌ NH3 + Uridine  (cytosol)
   Genes: dau:Daud_2046

13. Cytidine-5'-Monophosphate Phosphoribohydrolase (rxn15049_c), EC 3.2.2.10
   H2O + CMP ⇌ Cytosine + alpha-D-Ribose 5-phosphate  (cytosol)
   Genes: prr:AT705_21860

14. Cytosine aminohydrolase (rxn00717_c), EC 3.5.4.1
   H2O + H+ + Cytosine → NH3 + Uracil  (cytosol)
   Genes: sfa:Sfla_2548

15. Cytidine ribohydrolase (rxn01541_c), EC 3.2.2.3, 3.2.2.8
   H2O + Cytidine ⇌ D-Ribose + Cytosine  (cytosol)

16. Cytidylate Kinase (rxn27766_c), EC 2.7.4.14, 2.7.4.25
   ATP + CMP + H+ ⇌ ADP + CDP  (cytosol)
   Genes: cii:CIMIT_06085

17. 2'-Deoxycytidine diphosphate:oxidized-thioredoxin 2'-oxidoreductase (rxn30430_c), EC 1.17.4.1
   CDP + trdrd ⇌ dCDP + H2O + trdox  (cytosol)
   Genes: cmin:NCTC10288_00545 or bfr:BF2693 or cuv:CUREI_09210 or car:cauri_1894 or cuv:CUREI_09220 or pzi:CWO85_01355

18. Dcdp Phosphotransferase (rxn32308_c), EC 2.7.4.6
   ATP + dCDP ⇌ dCTP + ADP  (cytosol)
   Genes: cua:CU7111_1351

19. Dctp Deaminase (rxn32567_c), EC 3.5.4.13
   H2O + H+ + dCTP ⇌ NH3 + dUTP  (cytosol)
   Genes: cii:CIMIT_10820

20. Dudp Phosphotransferase (rxn33340_c), EC 2.7.4.6
   ATP + dUDP ⇌ dUTP + ADP  (cytosol)
   Genes: cua:CU7111_1351

21. Dutp Pyrophosphatase (rxn32257_c), EC 3.6.1.19, 3.6.1.23
   H2O + dUTP → PPi + 2 H+ + dUMP  (cytosol)
   Genes: cfc:CFLV_07130 or cgv:CGLAU_10130 or cst:CLOST_0588 or cpho:CPHO_08190

22. 5,10-Methylenetetrahydrofolate:dUMP C-methyltransferase (rxn32556_c), EC 2.1.1.45
   dUMP + 5-10-Methylenetetrahydrofolate → dTMP + Dihydrofolate  (cytosol)
   Genes: car:cauri_0792

23. 5'-nucleotidase (dTMP) (rxn29955_c), EC 3.1.3.35, 3.1.3.5
   H2O + dTMP → Thymidine + Phosphate  (cytosol)
   Genes: bana:BARAN1_0251 or csan:E3227_10920 or bln:Blon_2163 or grc:GI584_21575

24. 5,10-Methylenetetrahydrofolate,Nadph:Dump C-Methyltransferase (rxn04464_c), EC 2.1.1.148
   5-10-Methylenetetrahydrofolate + dUMP + FADH2 ⇌ FAD + Tetrahydrofolate + dTMP  (cytosol)
   Genes: cii:CIMIT_07480

25. Thymidylate Kinase (rxn33672_c), EC 2.7.4.12, 2.7.4.13, 2.7.4.9
   ATP + H+ + dTMP ⇌ ADP + dTDP  (cytosol)
   Genes: csan:E3227_01505

26. Dtdp Phosphotransferase (rxn32898_c), EC 2.7.4.6
   dTDP + ATP ⇌ ADP + TTP  (cytosol)
   Genes: cua:CU7111_1351

27. 5'-Nucleotidase (Dump) (rxn29956_c), EC 3.1.3.5
   H2O + dUMP → Deoxyuridine + Phosphate  (cytosol)
   Genes: bana:BARAN1_0251 or csan:E3227_10920 or bln:Blon_2163 or grc:GI584_21575

28. Deoxycytidine aminohydrolase (rxn01800_c), EC 3.5.4.14, 3.5.4.5
   H2O + H+ + Deoxycytidine ⇌ NH3 + Deoxyuridine  (cytosol)
   Genes: dau:Daud_2046

29. ATP:dUMP phosphotransferase (rxn30447_c), EC 2.7.4.4, 2.7.4.9
   ATP + H+ + dUMP ⇌ ADP + dUDP  (cytosol)
   Genes: csan:E3227_01505

30. 2'-Deoxyuridine 5'-diphosphate:oxidized-thioredoxin (rxn30431_c), EC 1.17.4.1
   UDP + trdrd ⇌ dUDP + trdox + H2O  (cytosol)
   Genes: cmin:NCTC10288_00545 or bfr:BF2693 or cuv:CUREI_09210 or car:cauri_1894 or cuv:CUREI_09220 or pzi:CWO85_01355

31. Thioredoxin Reductase (Nadph) (rxn32758_c), EC 1.6.4.5, 1.8.1.9
   NADPH + H+ + trdox ⇌ NADP + trdrd  (cytosol)
   Genes: fgi:OP10G_1121 or csan:E3227_04095 or rop:ROP_71870 or psim:KR76_26690

32. Cytidylate Kinase (rxn28376_c), EC 2.7.4.14, 2.7.4.25
   dCMP + ATP + H+ ⇌ ADP + dCDP  (cytosol)
   Genes: cii:CIMIT_06085

33. ATP:CDP phosphotransferase (rxn32981_c), EC 2.7.4.6
   ATP + CDP ⇌ CTP + ADP  (cytosol)
   Genes: cua:CU7111_1351

34. 5'-Nucleotidase (Dcmp) (rxn29952_c), EC 3.1.3.-, 3.1.3.5
   H2O + dCMP → Deoxycytidine + Phosphate  (cytosol)
   Genes: bana:BARAN1_0251 or csan:E3227_10920 or bln:Blon_2163 or grc:GI584_21575

35. Cytidine-5'-Monophosphate Phosphohydrolase (rxn32982_c), EC 3.1.3.5, 3.1.3.91
   H2O + CMP → Cytidine + Phosphate  (cytosol)
   Genes: bana:BARAN1_0251 or csan:E3227_10920 or bln:Blon_2163 or grc:GI584_21575

36. ODCase (rxn38244_c), EC 4.1.1.23
   H+ + Orotidylic acid → CO2 + UMP  (cytosol)
   Genes: cii:CIMIT_06790

37. 5-Methylcytosine aminohydrolase (rxn01025_c), EC 3.5.4.1
   5-Methylcytosine + H2O + H+ ⇌ Thymine + NH3  (cytosol)
   Genes: sfa:Sfla_2548

38. P1,P4-Bis(5'-Uridyl)-Tetraphosphate Uridylohydrolase (rxn00714_c), EC 3.6.1.17
   UppppU + H2O → UTP + H+ + UMP  (cytosol)
   Genes: rch:RUM_04020 or tth:TT_C1859

39. 2',3'-Cyclic UMP 3'-nucleotidohydrolase (rxn19341_c), EC 3.1.4.16
   2',3'-Cyclic UMP + H2O ⇌ 3'-UMP + H+  (cytosol)
   Genes: grc:GI584_21575

40. 3'-nucleotidase (3'-UMP) (rxn17767_c), EC 3.1.3.6
   H2O + 3'-UMP → Phosphate + Uridine  (cytosol)
   Genes: grc:GI584_21575

41. 2',3'-Cyclic CMP 3'-nucleotidohydrolase (rxn19340_c), EC 3.1.4.16
   2',3'-Cyclic CMP + H2O ⇌ 3'-CMP + H+  (cytosol)
   Genes: grc:GI584_21575

42. 3'-nucleotidase (3'-cMP) (rxn17766_c), EC 3.1.3.6
   H2O + 3'-CMP → Phosphate + Cytidine  (cytosol)
   Genes: grc:GI584_21575

43. 3-Hydroxypropionate:Nadp+ Oxidoreductase (rxn16149_c), EC 1.1.1.-, 1.1.1.298
   Hydracrylic acid + NADP ⇌ NADPH + H+ + 3-Oxopropanoate  (cytosol)
   Genes: afd:Alfi_1752

Genes: cuv:CUREI_06585, cgv:CGLAU_02595, cmin:NCTC10288_00545, bfr:BF2693, cuv:CUREI_09210, car:cauri_1894, cuv:CUREI_09220, pzi:CWO85_01355, cuv:CUREI_06575, cgv:CGLAU_06855, cua:CU7111_1351, cuv:CUREI_06565, cuv:CUREI_06570, haxi:HAALTHF_04080n, prr:AT705_21860, cgv:CGLAU_11090, cii:CIMIT_06085, cuv:CUREI_07495, car:cauri_0792, bana:BARAN1_0251, csan:E3227_10920, bln:Blon_2163, grc:GI584_21575, fgi:OP10G_1121, csan:E3227_04095, rop:ROP_71870, psim:KR76_26690, cii:CIMIT_07480, cfc:CFLV_07130, cgv:CGLAU_10130, cst:CLOST_0588, cpho:CPHO_08190, cii:CIMIT_10820, cii:CIMIT_06790, dau:Daud_2046, sfa:Sfla_2548, rch:RUM_04020, tth:TT_C1859, cgv:CGLAU_06480, afd:Alfi_1752, csan:E3227_01505